One subsystem of 2015_07_28_model (marichards/methanococcus), a genome-scale metabolic model of an organism or community that the file does not name: 10 reactions and 7 genes.

reaction | equation | compartment | EC | gene rule | PMID
O-Acetyl-L-homoserine acetate-lyase (adding methanethiol) | O-Acetyl-L-homoserine + H2S2O3 + Reduced thioredoxin => Oxidized thioredoxin + Homocysteine + Sulfite + Acetate | cytosol | 2.5.1.49 | mmp0012 | -
5-Methyltetrahydropteroyltri-L-glutamate:L-homocysteine | Homocysteine + 5-Methyltetrahydropteroyltri-L-glutamate <=> L-Methionine + Tetrahydropteroyltri-L-glutamate | cytosol | 2.1.1.14 | mmp0401 | -
ATP:L-methione S-adenosyltransferase | L-Methionine + H2O + ATP => Phosphate + PPi + S-Adenosyl-L-methionine | cytosol | 2.5.1.6 | mmp1640 | -
Homocysteine Synthesis | L-Aspartate4-semialdehyde + H2S + H2 <=> Homocysteine + H2O | cytosol | - | mmp1358 and mmp1359 | -
Methionine Synthase | Homocysteine + 5-Methyl-H4MPT => L-Methionine + H4MPT | cytosol | - | - | -
L-Homoserine:NADP+ oxidoreductase | H + NADPH + L-Aspartate4-semialdehyde => NADP + L-Homoserine | cytosol | 1.1.1.3 | mmp1702 | -
ATP:L-homoserine O-phosphotransferase | L-Homoserine + ATP <=> ADP + O-Phospho-L-homoserine | cytosol | 2.7.1.39 | mmp0295 | -
O-Acetyl-L-homoserine acetate-lyase (adding methanethiol) | O-Acetyl-L-homoserine + H2S => H + Homocysteine + Acetate | cytosol | 2.5.1.49, 4.2.99.8, 4.2.99.10 | mmp0012 | -
L-Homoserine:NAD+ oxidoreductase | H + NADH + L-Aspartate4-semialdehyde => NAD + L-Homoserine | cytosol | 1.1.1.3 | mmp1702 | -
O-Succinyl-L-homoserine succinate-lyase (adding cysteine) | H2S + O-Succinyl-L-homoserine => H + Homocysteine + Succinate | cytosol | 2.5.1.48, 4.2.99.9, 2.5.1.- | mmp0012 | -

Genes: mmp0012, mmp0401, mmp1702, mmp0295, mmp1640, mmp1358, mmp1359

Subsystem: Methionine Biosynthesis